akk_GCF_023516715.1 (Zhangjyfree/fast-mic-manuscript): di-trans,poly-cis-undecaprenyl phosphate biosynthesis
Organism: an organism or community that the file does not name
10 reactions and 2 genes.

1. (2E,6E)-farnesyl-diphosphate:isopentenyl-diphosphate cistransferase (adding 8 isopentenyl units), EC 2.5.1.31
   7 Isopentenyldiphosphate + trans,trans,cis-Geranylgeranyl diphosphate → 7 PPi + 7 H+ + Bactoprenyl diphosphate  (cytosol)
   Genes: NZ_JAMGSI010000002_1_97

2. Undecaprenyl-diphosphate phosphohydrolase, EC 3.6.1.27
   H2O + Bactoprenyl diphosphate → Phosphate + 2 H+ + Undecaprenylphosphate  (cytosol)
   Genes: NZ_JAMGSI010000001_1_945

3. Undecaprenyl diphosphate synthase, EC 2.5.1.31
   8 Isopentenyldiphosphate + Farnesyldiphosphate → 8 PPi + 8 H+ + Bactoprenyl diphosphate  (cytosol)
   Genes: NZ_JAMGSI010000002_1_97

4. trans,trans,cis-geranylgeranyl-diphosphate:isopentenyl-diphosphate, EC 2.5.1.31
   H+ + Isopentenyldiphosphate + trans,trans,cis-Geranylgeranyl diphosphate → PPi + ditrans,dicis-Pentaprenyl diphosphate  (cytosol)
   Genes: NZ_JAMGSI010000002_1_97

5. ditrans,dicis-pentaprenyl-diphosphate:isopentenyl-diphosphate, EC 2.5.1.31
   Isopentenyldiphosphate + ditrans,dicis-Pentaprenyl diphosphate → PPi + H+ + ditrans,tricis-Hexaprenyl diphosphate  (cytosol)
   Genes: NZ_JAMGSI010000002_1_97

6. ditrans,tricis-hexaprenyl-diphosphate:isopentenyl-diphosphate, EC 2.5.1.31
   Isopentenyldiphosphate + ditrans,tricis-Hexaprenyl diphosphate → PPi + H+ + ditrans,tetracis-Heptaprenyl diphosphate  (cytosol)
   Genes: NZ_JAMGSI010000002_1_97

7. ditrans,tetracis-heptaprenyl-diphosphate:isopentenyl-diphosphate, EC 2.5.1.31
   Isopentenyldiphosphate + ditrans,tetracis-Heptaprenyl diphosphate → PPi + H+ + ditrans,pentacis-Octaprenyl diphosphate  (cytosol)
   Genes: NZ_JAMGSI010000002_1_97

8. ditrans,pentacis-octaprenyl-diphosphate:isopentenyl-diphosphate, EC 2.5.1.31
   Isopentenyldiphosphate + ditrans,pentacis-Octaprenyl diphosphate → PPi + H+ + ditrans,hexacis-Nonaprenyl diphosphate  (cytosol)
   Genes: NZ_JAMGSI010000002_1_97

9. ditrans,hexacis-nonaprenyl-diphosphate:isopentenyl-diphosphate, EC 2.5.1.31
   Isopentenyldiphosphate + ditrans,hexacis-Nonaprenyl diphosphate → PPi + 3 H+ + all trans Decaprenyl diphosphate  (cytosol)
   Genes: NZ_JAMGSI010000002_1_97

10. Di-trans-poly-cis-decaprenylcistransferase, EC 2.5.1.31
   Isopentenyldiphosphate + all trans Decaprenyl diphosphate → PPi + H+ + Bactoprenyl diphosphate  (cytosol)
   Genes: NZ_JAMGSI010000002_1_97